Starch and sucrose metabolism - Rhizobium leguminosarum bv. trifolii WSM1325
KEGG pathway rlg00500
Organism: Rhizobium leguminosarum bv. trifolii WSM1325 (Prokaryotes > Bacteria > Alphaproteobacteria > Rhizobium)
The steps and any description are KEGG's general ones. This genome's genes are matched to them by orthology.
Class: Metabolism > Carbohydrate metabolism

Trehalose biosynthesis, D-glucose-1P => trehalose (module M00565, complete in this genome)
1) D-Glucose 1-phosphate => ADP-glucose. ATP + D-Glucose 1-phosphate <=> Diphosphate + ADP-glucose (R00948, EC 2.7.7.27). Catalysed by glucose-1-phosphate adenylyltransferase: Rleg_3651.
2) ADP-glucose => Amylose. ADP-glucose + Amylose <=> ADP + Amylose (R02421, EC 2.4.1.21). Catalysed by starch synthase: Rleg_3652.
3) Amylose <=> Starch (R02110, EC 2.4.1.18). Catalysed by 1,4-alpha-glucan branching enzyme: Rleg_3650, Rleg_5099.
4) Starch => Maltodextrin. Starch + n H2O <=> (n+1) Maltodextrin (R11261, EC 3.2.1.68). Catalysed by isoamylase: Rleg_6785.
5) Maltodextrin <=> 1-alpha-D-[(1->4)-alpha-D-Glucosyl](n-1)-alpha-D-glucopyranoside (R01824, EC 5.4.99.15). Catalysed by (1->4)-alpha-D-glucan 1-alpha-D-glucosylmutase: Rleg_7155.
6) 1-alpha-D-[(1->4)-alpha-D-Glucosyl](n-1)-alpha-D-glucopyranoside => alpha,alpha-Trehalose. 1-alpha-D-[(1->4)-alpha-D-Glucosyl](n-1)-alpha-D-glucopyranoside + H2O <=> alpha,alpha-Trehalose + Maltodextrin (R11256, EC 3.2.1.141). Catalysed by maltooligosyltrehalose trehalohydrolase: Rleg_5112.

Glycogen biosynthesis, glucose-1P => glycogen/starch (module M00854, complete in this genome)
1) D-Glucose 1-phosphate => UDP-glucose. UTP + D-Glucose 1-phosphate <=> Diphosphate + UDP-glucose (R00289, EC 2.7.7.9). Catalysed by UTP--glucose-1-phosphate uridylyltransferase: Rleg_3611.
2) UDP-glucose => Amylose. UDP-glucose + Amylose <=> UDP + Amylose (R00292, EC 2.4.1.11). Catalysed by glycogen synthase: Rleg_6737.
3) From the substrate of step 1: D-Glucose 1-phosphate => ADP-glucose. Reaction R00948 (Rleg_3651), as in step 1 of module M00565.
4) ADP-glucose => Amylose. Reaction R02421 (Rleg_3652), as in step 2 of module M00565.
5) Amylose => Starch. Reaction R02110 (Rleg_3650, Rleg_5099), as in step 3 of module M00565.

Glycogen degradation, glycogen => glucose-6P (module M00855, complete in this genome)
1) Starch => D-Glucose 1-phosphate. Starch + Orthophosphate <=> Amylose + D-Glucose 1-phosphate (R02111, EC 2.4.1.1). Catalysed by glycogen phosphorylase: Rleg_3649; 4-alpha-glucanotransferase: Rleg_5113; glycogen debranching enzyme: Rleg_3654.
2) D-Glucose 1-phosphate <=> D-Glucose 6-phosphate (R08639, EC 5.4.2.2). Catalysed by phosphoglucomutase: Rleg_3653.

Further reactions
D-Glucose 1-phosphate => CDP-glucose. CTP + D-Glucose 1-phosphate <=> Diphosphate + CDP-glucose (R00956, EC 2.7.7.33). Catalysed by glucose-1-phosphate cytidylyltransferase: Rleg_4511.
D-Glucose => D-Glucose 6-phosphate. ATP + D-Glucose <=> ADP + D-Glucose 6-phosphate (R00299, EC 2.7.1.2). Catalysed by glucokinase: Rleg_4443; glucokinase: Rleg_5226.
D-Glucose 6-phosphate <=> D-Fructose 6-phosphate (R00771, EC 5.3.1.9). Catalysed by glucose-6-phosphate isomerase: Rleg_0143.
UDP-glucose + D-Glucose 6-phosphate => alpha,alpha'-Trehalose 6-phosphate. UDP-glucose + alpha-D-Glucose 6-phosphate <=> UDP + alpha,alpha'-Trehalose 6-phosphate (R02737, EC 2.4.1.15). Catalysed by trehalose 6-phosphate synthase: Rleg_0142.
alpha,alpha'-Trehalose 6-phosphate => alpha,alpha-Trehalose. alpha,alpha'-Trehalose 6-phosphate + H2O <=> alpha,alpha-Trehalose + Orthophosphate (R02778, EC 3.1.3.12). Catalysed by trehalose 6-phosphate phosphatase: Rleg_6319.
alpha-Maltose 1-phosphate => Amylose. alpha-Maltose 1-phosphate + Amylose(n) <=> Orthophosphate + Amylose(n+2) (R09994, EC 2.4.99.16). Catalysed by starch synthase (maltosyl-transferring): Rleg_5097.
Cellobiose => D-Glucose. Cellobiose + H2O <=> 2 D-Glucose (R00306, EC 3.2.1.21). Catalysed by beta-glucosidase: Rleg_6030; beta-glucosidase: Rleg_3701.
Cellulose => Cellodextrin. Cellulose + H2O <=> Cellulose + Cellodextrin (R11307, EC 3.2.1.4). Catalysed by endoglucanase: Rleg_4499, Rleg_4334.
Cellodextrin => Cellobiose + D-Glucose. Cellodextrin + (n-2) H2O <=> (n-2) D-Glucose + Cellobiose (R02887, EC 3.2.1.21). Catalysed by beta-glucosidase: Rleg_6030; beta-glucosidase: Rleg_3701.
Cellodextrin <=> Cellobiose (R11308, EC 3.2.1.4). Catalysed by endoglucanase: Rleg_4499, Rleg_4334.
Starch <=> Dextrin + Maltose (R02112, EC 3.2.1.1). Catalysed by maltose alpha-D-glucosyltransferase / alpha-amylase: Rleg_2115, Rleg_5098.
Maltose => D-Glucose. Maltose + H2O <=> 2 D-Glucose (R00028, EC 3.2.1.20). Catalysed by alpha-glucosidase: Rleg_0390, Rleg_3102.
Maltose <=> alpha,alpha-Trehalose (R01557, EC 5.4.99.16). Catalysed by maltose alpha-D-glucosyltransferase / alpha-amylase: Rleg_2115, Rleg_5098.
Maltose => D-Glucose + Amylose. Amylose + n D-Glucose <=> n Maltose (R05196, EC 2.4.1.25). Catalysed by 4-alpha-glucanotransferase: Rleg_5113.
Maltodextrin => Maltose. Maltodextrin + H2O <=> Maltose (R11262, EC 3.2.1.1). Catalysed by maltose alpha-D-glucosyltransferase / alpha-amylase: Rleg_2115, Rleg_5098.
Sucrose => D-Glucose + D-Fructose. Sucrose + H2O <=> D-Fructose + D-Glucose (R00801, EC 3.2.1.20, 3.2.1.26). Catalysed by alpha-glucosidase: Rleg_0390, Rleg_3102; beta-fructofuranosidase: Rleg_4874, Rleg_4712.
D-Fructose => D-Fructose 6-phosphate. ATP + D-Fructose <=> ADP + D-Fructose 6-phosphate (R00760, EC 2.7.1.4). Catalysed by fructokinase: Rleg_0139.
Sucrose 6-phosphate => D-Fructose + D-Glucose 6-phosphate. Sucrose 6-phosphate + H2O <=> D-Fructose + D-Glucose 6-phosphate (R03921, EC 3.2.1.26). Catalysed by beta-fructofuranosidase: Rleg_4874, Rleg_4712.
UDP-glucose => Cellulose. UDP-glucose + Cellulose <=> UDP + Cellulose (R02889, EC 2.4.1.12). Catalysed by cellulose synthase (UDP-forming): Rleg_1293.
beta-D-Glucoside => D-Glucose. beta-D-Glucoside + H2O <=> D-Glucose + ROH (R03527, EC 3.2.1.21). Catalysed by beta-glucosidase: Rleg_6030; beta-glucosidase: Rleg_3701.

Compounds on the reference map, across all species
UDP-glucose; D-Glucose; D-Fructose 6-phosphate; Sucrose; D-Glucose 6-phosphate; D-Fructose; D-Glucose 1-phosphate; Cellobiose; Maltose; Isomaltose; Starch; Dextran; GDP-glucose; ADP-glucose; CDP-glucose; beta-D-Glucose 1-phosphate; alpha,alpha'-Trehalose 6-phosphate; Amylose; Dextrin; Cellulose; beta-D-Glucoside; 1,3-beta-D-Glucan; Cyclomaltodextrin; alpha,alpha-Trehalose; alpha-D-Glucose 1,6-bisphosphate; Levanbiose; Cellodextrin; Maltodextrin; Sucrose 6'-phosphate; Maltose 6'-phosphate; (2,1-beta-D-Fructosyl)n; 6-Phospho-beta-D-glucosyl-(1,4)-D-glucose; 3-Ketosucrose; Levan; 1-alpha-D-[(1->4)-alpha-D-Glucosyl](n-1)-alpha-D-glucopyranoside; Sucrose 6-phosphate; alpha-Maltose 1-phosphate

Modules complete in this genome
Trehalose biosynthesis, D-glucose-1P => trehalose (M00565)
Glycogen degradation, glycogen => glucose-6P (M00855)
Glycogen biosynthesis, glucose-1P => glycogen/starch (M00854)

Related pathways
Glycolysis / Gluconeogenesis; Amino sugar and nucleotide sugar metabolism
